Aminobenzoate degradation in Lactococcus garvieae Lg2
Subsystem of AGORA2 Lactococcus garvieae Lg2, a genome-scale metabolic model of Lactococcus garvieae Lg2, version 2.01. It holds 3 reactions and 2 genes.
Reactions are grouped by the subsystem they have in other AGORA2 strains.

1. 4-Nitrophenyl phosphate phosphohydrolase (4NTPPH2), EC 3.1.3.1, 3.1.3.2, 3.1.3.41
   4-nitrophenyl phosphate(2-) + H2O => H+ + phosphate + 4-Hydroxynitrobenzene, p-Nitrophenol  (cytoplasm)
   Genes: I6G86_RS05725
   MetaNetX MNXR6332

2. 4-aminobenzoate,NADPH:oxygen oxidoreductase (1-hydroxylating, decarboxylating) (ABZOOR)
   4-Aminobenzoate + 2 H+ + NADPH + O2 => 4-Aminophenol + CO2 + H2O + NADP+  (cytoplasm)
   Genes: LCGL_RS10050

3. 4-aminobenzoate,NADH:oxygen oxidoreductase (1-hydroxylating, decarboxylating) (ABZOR)
   4-Aminobenzoate + 2 H+ + NADH + O2 => 4-Aminophenol + CO2 + H2O + NAD+  (cytoplasm)
   Genes: LCGL_RS10050